# Cardiolipin Biosynthesis CL(i-15:0/i-17:0/20:0/i-24:0) (PW477876)

Organism: Homo sapiens
Category: Metabolic

## Description
Cardiolipin (CL) is an important component of the inner mitochondrial membrane where it constitutes about 20% of the total lipid composition. It is essential for the optimal function of numerous enzymes that are involved in mitochondrial energy metabolism (Wikipedia). Cardiolipin biosynthesis occurs mainly in the mitochondria, but there also exists an alternative synthesis route for CDP-diacylglycerol that takes place in the endoplasmic reticulum. This second route may supplement this pathway. All membrane-localized enzymes are coloured dark green in the image. First, dihydroxyacetone phosphate (or glycerone phosphate) from glycolysis is used by the cytosolic enzyme glycerol-3-phosphate dehydrogenase [NAD(+)] to synthesize sn-glycerol 3-phosphate. Second, the mitochondrial outer membrane enzyme glycerol-3-phosphate acyltransferase esterifies an acyl-group to the sn-1 position of sn-glycerol 3-phosphate to form 1-acyl-sn-glycerol 3-phosphate (lysophosphatidic acid or LPA). Third, the enzyme 1-acyl-sn-glycerol-3-phosphate acyltransferase converts LPA into phosphatidic acid (PA or 1,2-diacyl-sn-glycerol 3-phosphate) by esterifying an acyl-group to the sn-2 position of the glycerol backbone. PA is then transferred to the inner mitochondrial membrane to continue cardiolipin synthesis. Fourth, magnesium-dependent phosphatidate cytidylyltransferase catalyzes the conversion of PA into CDP-diacylglycerol. Fifth, CDP-diacylglycerol--glycerol-3-phosphate 3-phosphatidyltransferase synthesizes phosphatidylglycerophosphate (PGP). Sixth, phosphatidylglycerophosphatase and protein-tyrosine phosphatase dephosphorylates PGP to form phosphatidylglycerol (PG). Last, cardiolipin synthase catalyzes the synthesis of cardiolipin by transferring a phosphatidyl group from a second CDP-diacylglycerol to PG. It requires a divalent metal cation cofactor.

## Reactions among these elements
1. Dihydroxyacetone phosphate + NADH => Glycerol 3-phosphate + NAD; catalysed by Glycerol-3-phosphate dehydrogenase [NAD(+)], cytoplasmic (GPD1)
2. Isopentadecanoyl-CoA + Glycerol 3-phosphate => Coenzyme A + LysoPA(i-15:0/0:0); catalysed by Glycerol-3-phosphate acyltransferase

## Proteins
Glycerol-3-phosphate dehydrogenase [NAD(+)], cytoplasmic (GPD1, P21695); 1-Acyl-sn-glycerol-3-phosphate acyltransferase epsilon (AGPAT5, Q9NUQ2); Phosphatidate cytidylyltransferase 2 (CDS2, O95674); CDP-diacylglycerol--glycerol-3-phosphate 3-phosphatidyltransferase, mitochondrial (PGS1, Q32NB8); Phosphatidylglycerophosphatase and protein-tyrosine phosphatase 1 (PTPMT1, Q8WUK0); Cardiolipin synthase (CRLS1, Q9UJA2); Glycerol-3-phosphate acyltransferase

## Genes in the diagram
GPAM

## Metabolites
CDP-DG(i-15:0/i-17:0); Coenzyme A; Cytidine monophosphate; Cytidine triphosphate; Dihydroxyacetone phosphate; Glycerol 3-phosphate; Hydrogen Ion; Isoheptadecanoyl-CoA; Isopentadecanoyl-CoA; LysoPA(i-15:0/0:0); NAD; NADH; PA(i-15:0/i-17:0); PG(16:0/16:0); Phosphate; Pyrophosphate; Water

## References
PMID 16678169, PMID 21173190, PMID 22409430, PMID 18238778, PMID 16460752